Nucleotides and nucleic acids in an organism or community that the file does not name
Subsystem of SRR9220324.asm1 (Gibbons-Lab/2021_microbiome_course_data), a genome-scale metabolic model of an organism or community that the file does not name. It holds 3 reactions and 2 genes.
The model file names no subsystems; reactions are grouped by the subsystem or pathway that their identifiers have in BiGG, VMH, KEGG or MetaCyc, so a group may be only a fragment of its pathway.

1. Phosphoribosylformylglycinamidine synthase (PRFGS_1), EC 6.3.5.3
   ATP + N2-Formyl-N1-(5-phospho-D-ribosyl)glycinamide + L-Glutamine + H2O => ADP + 2-(Formamido)-N1-(5-phospho-D-ribosyl)acetamidine + L-Glutamate + 2 H+ + Phosphate  (cytosol)
   Genes: k141_240_66

2. Phosphoribosylaminoimidazole synthetase (PRAIS_1), EC 6.3.3.1
   ATP + 2-(Formamido)-N1-(5-phospho-D-ribosyl)acetamidine => ADP + 5-amino-1-(5-phospho-D-ribosyl)imidazole + H+ + Phosphate  (cytosol)
   Genes: k141_240_62

3. Uricase (URIC), EC 1.7.3.3
   2 H2O + O2 + Urate => Allantoin + CO2 + Hydrogen peroxide  (cytosol)